Threonine and Lysine Metabolism in an organism or community that the file does not name
Subsystem of GCF_964250425.1 (pascalaldo/bigg_models_data), a genome-scale metabolic model of an organism or community that the file does not name. It holds 13 reactions and 20 genes.
The model file names no subsystems; reactions are grouped by the subsystem or pathway that their identifiers have in BiGG, VMH, KEGG or MetaCyc, so a group may be only a fragment of its pathway.

reaction | equation | compartment | EC | gene rule | PMID
ASPK: Aspartate kinase | L-Aspartate + ATP <=> 4-Phospho-L-aspartate + ADP | cytosol | 2.7.2.4 | CLOINNGCF_964250425_02830 or CLOINNGCF_964250425_04100 or CLOINNGCF_964250425_15655 or CLOINNGCF_964250425_21450 | -
ASAD: Aspartate-semialdehyde dehydrogenase | L-Aspartate 4-semialdehyde + Nicotinamide adenine dinucleotide phosphate + Phosphate <=> 4-Phospho-L-aspartate + H+ + Nicotinamide adenine dinucleotide phosphate - reduced | cytosol | 1.2.1.11 | CLOINNGCF_964250425_15660 | -
HSDy: Homoserine dehydrogenase (NADPH) | L-Homoserine + Nicotinamide adenine dinucleotide phosphate <=> L-Aspartate 4-semialdehyde + H+ + Nicotinamide adenine dinucleotide phosphate - reduced | cytosol | 1.1.1.3 | CLOINNGCF_964250425_15650 | -
DHDPS: Dihydrodipicolinate synthase | L-Aspartate 4-semialdehyde + Pyruvate => 2,3-Dihydrodipicolinate + 2 H2O + H+ | cytosol | - | CLOINNGCF_964250425_01165 or CLOINNGCF_964250425_04110 or CLOINNGCF_964250425_10615 | -
DHDPRy: Dihydrodipicolinate reductase (NADPH) | 2,3-Dihydrodipicolinate + H+ + Nicotinamide adenine dinucleotide phosphate - reduced => Nicotinamide adenine dinucleotide phosphate + 2,3,4,5-Tetrahydrodipicolinate | cytosol | 1.3.1.26 | CLOINNGCF_964250425_04115 | -
THDPS: Tetrahydrodipicolinate succinylase | H2O + Succinyl-CoA + 2,3,4,5-Tetrahydrodipicolinate => Coenzyme A + N-Succinyl-2-L-amino-6-oxoheptanedioate | cytosol | 2.3.1.117 | CLOINNGCF_964250425_04120 | -
SDPTA: Succinyldiaminopimelate transaminase | 2-Oxoglutarate + N-Succinyl-LL-2,6-diaminoheptanedioate <=> L-Glutamate + N-Succinyl-2-L-amino-6-oxoheptanedioate | cytosol | 2.6.1.17 | CLOINNGCF_964250425_02170 or CLOINNGCF_964250425_21275 | -
HSK: Homoserine kinase | ATP + L-Homoserine => ADP + H+ + O-Phospho-L-homoserine | cytosol | 2.7.1.39 | CLOINNGCF_964250425_15640 | -
THRS: Threonine synthase | H2O + O-Phospho-L-homoserine => Phosphate + L-Threonine | cytosol | 4.2.3.1 | CLOINNGCF_964250425_15645 | -
THRA: Threonine aldolase | L-Threonine => Acetaldehyde + Glycine | cytosol | 4.1.2.48, 4.1.2.5 | CLOINNGCF_964250425_11065 | -
SDPDS: Succinyl-diaminopimelate desuccinylase | H2O + N-Succinyl-LL-2,6-diaminoheptanedioate => LL-2,6-Diaminoheptanedioate + Succinate | cytosol | 3.5.1.18 | CLOINNGCF_964250425_01110 or CLOINNGCF_964250425_04080 | -
DAPE: Diaminopimelate epimerase | LL-2,6-Diaminoheptanedioate <=> Meso-2,6-Diaminoheptanedioate | cytosol | 5.1.1.7 | CLOINNGCF_964250425_04105 | -
DAPDC: Diaminopimelate decarboxylase | Meso-2,6-Diaminoheptanedioate + H+ => CO2 + L-Lysine | cytosol | 4.1.1.20 | CLOINNGCF_964250425_04095 | -